TRANSPORT, EXTRACELLULAR in an organism or community that the file does not name (part 4 of 6)
Subsystem of reduced_model_S10 (LewisLabUCSD/iCHO3K), a genome-scale metabolic model of an organism or community that the file does not name. It holds 931 reactions and 214 genes.

478. Amino Acid-Polyamine-Organocation (APC) TCDB:2.A.3.8.1
   l-isoleucine [cytosol] + l-tryptophan [extracellular space] <=> l-tryptophan [cytosol] + l-isoleucine [extracellular space]
   Genes: Slc7a5

479. Amino Acid-Polyamine-Organocation (Apc) Tcdb:2.A.3.8.1
   l-isoleucine [cytosol] + l-phenylalanine [extracellular space] <=> l-phenylalanine [cytosol] + l-isoleucine [extracellular space]
   Genes: Slc7a5

480. Amino Acid-Polyamine-Organocation (APC) TCDB:2.A.3.8.1
   l-isoleucine [cytosol] + l-tyrosine [extracellular space] <=> l-tyrosine [cytosol] + l-isoleucine [extracellular space]
   Genes: Slc7a5

481. Amino Acid-Polyamine-Organocation (Apc) Tcdb:2.A.3.8.1
   l-isoleucine [cytosol] + l-leucine [extracellular space] <=> l-leucine [cytosol] + l-isoleucine [extracellular space]
   Genes: Slc7a5

482. Amino Acid-Polyamine-Organocation (APC) TCDB:2.A.3.8.1
   l-isoleucine [cytosol] + l-proline [extracellular space] <=> l-proline [cytosol] + l-isoleucine [extracellular space]
   Genes: Slc7a5 and Slc3a2

483. Amino Acid-Polyamine-Organocation (APC) TCDB:2.A.3.8.1
   l-isoleucine [cytosol] + l-valine [extracellular space] <=> l-valine [cytosol] + l-isoleucine [extracellular space]
   Genes: Slc7a5 and Slc3a2

484. Amino Acid-Polyamine-Organocation (APC) TCDB:2.A.3.8.1
   l-isoleucine [cytosol] + l-threonine [extracellular space] <=> l-threonine [cytosol] + l-isoleucine [extracellular space]
   Genes: Slc7a5 and Slc3a2

485. Y+LAT2 Utilized transport
   l-serine [cytosol] + sodium [extracellular space] + l-isoleucine [extracellular space] => l-isoleucine [cytosol] + sodium [cytosol] + l-serine [extracellular space]
   Genes: Slc7a6 and Slc3a2

486. Y+LAT2 Utilized transport
   l-isoleucine [cytosol] + sodium [extracellular space] + l-serine [extracellular space] => l-serine [cytosol] + sodium [cytosol] + l-isoleucine [extracellular space]
   Genes: Slc7a6 and Slc3a2

487. Y+LAT2 Utilized transport
   l-methionine [cytosol] + sodium [extracellular space] + l-isoleucine [extracellular space] => l-isoleucine [cytosol] + sodium [cytosol] + l-methionine [extracellular space]
   Genes: Slc7a6 and Slc3a2

488. Y+LAT2 Utilized transport
   l-isoleucine [cytosol] + sodium [extracellular space] + l-methionine [extracellular space] => l-methionine [cytosol] + sodium [cytosol] + l-isoleucine [extracellular space]
   Genes: Slc7a6 and Slc3a2

489. Y+LAT2 Utilized transport
   l-tryptophan [cytosol] + sodium [extracellular space] + l-isoleucine [extracellular space] => l-isoleucine [cytosol] + sodium [cytosol] + l-tryptophan [extracellular space]
   Genes: Slc7a6 and Slc3a2

490. Y+LAT2 Utilized transport
   l-isoleucine [cytosol] + sodium [extracellular space] + l-tryptophan [extracellular space] => l-tryptophan [cytosol] + sodium [cytosol] + l-isoleucine [extracellular space]
   Genes: Slc7a6 and Slc3a2

491. Y+LAT2 Utilized transport
   l-phenylalanine [cytosol] + sodium [extracellular space] + l-isoleucine [extracellular space] => l-isoleucine [cytosol] + sodium [cytosol] + l-phenylalanine [extracellular space]
   Genes: Slc7a6 and Slc3a2

492. Y+LAT2 Utilized transport
   l-isoleucine [cytosol] + sodium [extracellular space] + l-phenylalanine [extracellular space] => l-phenylalanine [cytosol] + sodium [cytosol] + l-isoleucine [extracellular space]
   Genes: Slc7a6 and Slc3a2

493. Y+LAT2 Utilized transport
   l-tyrosine [cytosol] + sodium [extracellular space] + l-isoleucine [extracellular space] => l-isoleucine [cytosol] + sodium [cytosol] + l-tyrosine [extracellular space]
   Genes: Slc7a6 and Slc3a2

494. Y+LAT2 Utilized transport
   l-isoleucine [cytosol] + sodium [extracellular space] + l-tyrosine [extracellular space] => l-tyrosine [cytosol] + sodium [cytosol] + l-isoleucine [extracellular space]
   Genes: Slc7a6 and Slc3a2

495. Y+LAT2 Utilized transport
   l-leucine [cytosol] + sodium [extracellular space] + l-isoleucine [extracellular space] => l-isoleucine [cytosol] + l-leucine [extracellular space] + sodium [cytosol]
   Genes: Slc7a6 and Slc3a2

496. Y+LAT2 Utilized transport
   l-isoleucine [cytosol] + l-leucine [extracellular space] + sodium [extracellular space] => l-leucine [cytosol] + sodium [cytosol] + l-isoleucine [extracellular space]
   Genes: Slc7a6 and Slc3a2

497. Y+LAT2 Utilized transport
   l-proline [cytosol] + sodium [extracellular space] + l-isoleucine [extracellular space] => l-isoleucine [cytosol] + sodium [cytosol] + l-proline [extracellular space]
   Genes: Slc7a6 and Slc3a2

498. Y+LAT2 Utilized transport
   l-isoleucine [cytosol] + sodium [extracellular space] + l-proline [extracellular space] => l-proline [cytosol] + sodium [cytosol] + l-isoleucine [extracellular space]
   Genes: Slc7a6 and Slc3a2

499. Y+LAT2 Utilized transport
   l-valine [cytosol] + sodium [extracellular space] + l-isoleucine [extracellular space] => l-isoleucine [cytosol] + sodium [cytosol] + l-valine [extracellular space]
   Genes: Slc7a6 and Slc3a2

500. Y+LAT2 Utilized transport
   l-isoleucine [cytosol] + sodium [extracellular space] + l-valine [extracellular space] => l-valine [cytosol] + sodium [cytosol] + l-isoleucine [extracellular space]
   Genes: Slc7a6 and Slc3a2

501. Y+LAT2 Utilized transport
   l-threonine [cytosol] + sodium [extracellular space] + l-isoleucine [extracellular space] => l-isoleucine [cytosol] + sodium [cytosol] + l-threonine [extracellular space]
   Genes: Slc7a6 and Slc3a2

502. Y+LAT2 Utilized transport
   l-isoleucine [cytosol] + sodium [extracellular space] + l-threonine [extracellular space] => l-threonine [cytosol] + sodium [cytosol] + l-isoleucine [extracellular space]
   Genes: Slc7a6 and Slc3a2

503. Y+LAT2 Utilized transport
   l-lysinium(1+) [cytosol] + sodium [extracellular space] + l-isoleucine [extracellular space] => l-isoleucine [cytosol] + sodium [cytosol] + l-lysinium(1+) [extracellular space]
   Genes: Slc7a6 and Slc3a2

504. Amino Acid-Polyamine-Organocation (APC) TCDB:2.A.3.8.15
   l-isoleucine [cytosol] + l-lysinium(1+) [extracellular space] => l-lysinium(1+) [cytosol] + l-isoleucine [extracellular space]
   Genes: (Slc7a6 or Slc7a9) and Slc3a2

505. Y+LAT2 Utilized transport
   ornithine [cytosol] + sodium [extracellular space] + l-isoleucine [extracellular space] => ornithine [extracellular space] + l-isoleucine [cytosol] + sodium [cytosol]
   Genes: Slc7a6 and Slc3a2

506. Amino Acid-Polyamine-Organocation (APC) TCDB:2.A.3.8.15
   l-isoleucine [cytosol] + l-argininium(1+) [extracellular space] => l-argininium(1+) [cytosol] + l-isoleucine [extracellular space]
   Genes: (Slc7a6 or Slc7a9) and Slc3a2

507. Y+LAT2 Utilized transport
   l-histidine [cytosol] + sodium [extracellular space] + l-isoleucine [extracellular space] => l-isoleucine [cytosol] + sodium [cytosol] + l-histidine [extracellular space]
   Genes: Slc7a6 and Slc3a2

508. Amino Acid-Polyamine-Organocation (APC) TCDB:2.A.3.8.15
   ornithine [extracellular space] + l-isoleucine [cytosol] => ornithine [cytosol] + l-isoleucine [extracellular space]
   Genes: (Slc7a6 or Slc7a9) and Slc3a2

509. Y+LAT2 Utilized transport
   l-citrulline [cytosol] + sodium [extracellular space] + l-isoleucine [extracellular space] => l-isoleucine [cytosol] + sodium [cytosol] + l-citrulline [extracellular space]
   Genes: Slc7a6 and Slc3a2

510. Y+LAT2 Utilized transport
   ornithine [cytosol] + sodium [extracellular space] + l-methionine [extracellular space] => ornithine [extracellular space] + l-methionine [cytosol] + sodium [cytosol]
   Genes: Slc7a6 and Slc3a2

511. Y+LAT2 Utilized transport
   l-methionine [cytosol] + sodium [extracellular space] + l-serine [extracellular space] => l-serine [cytosol] + sodium [cytosol] + l-methionine [extracellular space]
   Genes: Slc7a6 and Slc3a2

512. Y+LAT2 Utilized transport
   l-serine [cytosol] + sodium [extracellular space] + l-methionine [extracellular space] => l-methionine [cytosol] + sodium [cytosol] + l-serine [extracellular space]
   Genes: Slc7a6 and Slc3a2

513. Y+LAT2 Utilized transport
   l-methionine [cytosol] + sodium [extracellular space] + l-tryptophan [extracellular space] => l-tryptophan [cytosol] + sodium [cytosol] + l-methionine [extracellular space]
   Genes: Slc7a6 and Slc3a2

514. Y+LAT2 Utilized transport
   l-tryptophan [cytosol] + sodium [extracellular space] + l-methionine [extracellular space] => l-methionine [cytosol] + sodium [cytosol] + l-tryptophan [extracellular space]
   Genes: Slc7a6 and Slc3a2

515. Y+LAT2 Utilized transport
   l-methionine [cytosol] + sodium [extracellular space] + l-phenylalanine [extracellular space] => l-phenylalanine [cytosol] + sodium [cytosol] + l-methionine [extracellular space]
   Genes: Slc7a6 and Slc3a2

516. Y+LAT2 Utilized transport
   l-phenylalanine [cytosol] + sodium [extracellular space] + l-methionine [extracellular space] => l-methionine [cytosol] + sodium [cytosol] + l-phenylalanine [extracellular space]
   Genes: Slc7a6 and Slc3a2

517. Y+LAT2 Utilized transport
   l-methionine [cytosol] + sodium [extracellular space] + l-tyrosine [extracellular space] => l-tyrosine [cytosol] + sodium [cytosol] + l-methionine [extracellular space]
   Genes: Slc7a6 and Slc3a2

518. Y+LAT2 Utilized transport
   l-tyrosine [cytosol] + sodium [extracellular space] + l-methionine [extracellular space] => l-methionine [cytosol] + sodium [cytosol] + l-tyrosine [extracellular space]
   Genes: Slc7a6 and Slc3a2

519. Y+LAT2 Utilized transport
   l-methionine [cytosol] + l-leucine [extracellular space] + sodium [extracellular space] => l-leucine [cytosol] + sodium [cytosol] + l-methionine [extracellular space]
   Genes: Slc7a6 and Slc3a2

520. Amino Acid-Polyamine-Organocation (APC) TCDB:2.A.3.8.1
   l-leucine [cytosol] + l-serine [extracellular space] <=> l-serine [cytosol] + l-leucine [extracellular space]
   Genes: Slc7a5

521. L-leucine transport in via sodium symport
   l-leucine [extracellular space] + sodium [extracellular space] => l-leucine [cytosol] + sodium [cytosol]
   Genes: Slc38a2

522. Amino Acid-Polyamine-Organocation (APC) TCDB:2.A.3.8.1
   l-leucine [cytosol] + l-tryptophan [extracellular space] <=> l-tryptophan [cytosol] + l-leucine [extracellular space]
   Genes: Slc7a5

523. Amino Acid-Polyamine-Organocation (Apc) Tcdb:2.A.3.8.1
   l-leucine [cytosol] + l-phenylalanine [extracellular space] <=> l-phenylalanine [cytosol] + l-leucine [extracellular space]
   Genes: Slc7a5

524. Amino Acid-Polyamine-Organocation (APC) TCDB:2.A.3.8.1
   l-leucine [cytosol] + l-tyrosine [extracellular space] <=> l-tyrosine [cytosol] + l-leucine [extracellular space]
   Genes: Slc7a5

525. Amino Acid-Polyamine-Organocation (APC) TCDB:2.A.3.8.1
   l-proline [cytosol] + l-leucine [extracellular space] <=> l-leucine [cytosol] + l-proline [extracellular space]
   Genes: Slc7a5 and Slc3a2

526. Amino Acid-Polyamine-Organocation (Apc) Tcdb:2.A.3.8.1
   l-valine [cytosol] + l-leucine [extracellular space] <=> l-leucine [cytosol] + l-valine [extracellular space]
   Genes: Slc7a5

527. Amino Acid-Polyamine-Organocation (APC) TCDB:2.A.3.8.1
   l-threonine [cytosol] + l-leucine [extracellular space] <=> l-leucine [cytosol] + l-threonine [extracellular space]
   Genes: Slc7a5 and Slc3a2

528. Y+LAT2 Utilized transport
   l-leucine [cytosol] + sodium [extracellular space] + l-serine [extracellular space] => l-serine [cytosol] + l-leucine [extracellular space] + sodium [cytosol]
   Genes: Slc7a6 and Slc3a2

529. Y+LAT2 Utilized transport
   l-serine [cytosol] + l-leucine [extracellular space] + sodium [extracellular space] => l-leucine [cytosol] + sodium [cytosol] + l-serine [extracellular space]
   Genes: Slc7a6 and Slc3a2

530. Y+LAT2 Utilized transport
   l-leucine [cytosol] + sodium [extracellular space] + l-methionine [extracellular space] => l-methionine [cytosol] + l-leucine [extracellular space] + sodium [cytosol]
   Genes: Slc7a6 and Slc3a2

531. Y+LAT2 Utilized transport
   l-tryptophan [cytosol] + l-leucine [extracellular space] + sodium [extracellular space] => l-leucine [cytosol] + sodium [cytosol] + l-tryptophan [extracellular space]
   Genes: Slc7a6 and Slc3a2

532. Y+LAT2 Utilized transport
   l-leucine [cytosol] + sodium [extracellular space] + l-tryptophan [extracellular space] => l-tryptophan [cytosol] + l-leucine [extracellular space] + sodium [cytosol]
   Genes: Slc7a6 and Slc3a2

533. Y+LAT2 Utilized transport
   l-phenylalanine [cytosol] + l-leucine [extracellular space] + sodium [extracellular space] => l-leucine [cytosol] + sodium [cytosol] + l-phenylalanine [extracellular space]
   Genes: Slc7a6 and Slc3a2

534. Y+LAT2 Utilized transport
   l-leucine [cytosol] + sodium [extracellular space] + l-phenylalanine [extracellular space] => l-phenylalanine [cytosol] + l-leucine [extracellular space] + sodium [cytosol]
   Genes: Slc7a6 and Slc3a2

535. Y+LAT2 Utilized transport
   l-tyrosine [cytosol] + l-leucine [extracellular space] + sodium [extracellular space] => l-leucine [cytosol] + sodium [cytosol] + l-tyrosine [extracellular space]
   Genes: Slc7a6 and Slc3a2

536. Y+LAT2 Utilized transport
   l-leucine [cytosol] + sodium [extracellular space] + l-tyrosine [extracellular space] => l-tyrosine [cytosol] + l-leucine [extracellular space] + sodium [cytosol]
   Genes: Slc7a6 and Slc3a2

537. Y+LAT2 Utilized transport
   l-proline [cytosol] + l-leucine [extracellular space] + sodium [extracellular space] => l-leucine [cytosol] + sodium [cytosol] + l-proline [extracellular space]
   Genes: Slc7a6 and Slc3a2

538. Y+LAT2 Utilized transport
   l-leucine [cytosol] + sodium [extracellular space] + l-proline [extracellular space] => l-proline [cytosol] + l-leucine [extracellular space] + sodium [cytosol]
   Genes: Slc7a6 and Slc3a2

539. Y+LAT2 Utilized transport
   l-valine [cytosol] + l-leucine [extracellular space] + sodium [extracellular space] => l-leucine [cytosol] + sodium [cytosol] + l-valine [extracellular space]
   Genes: Slc7a6 and Slc3a2

540. Y+LAT2 Utilized transport
   l-leucine [cytosol] + sodium [extracellular space] + l-valine [extracellular space] => l-valine [cytosol] + l-leucine [extracellular space] + sodium [cytosol]
   Genes: Slc7a6 and Slc3a2

541. Y+LAT2 Utilized transport
   l-threonine [cytosol] + l-leucine [extracellular space] + sodium [extracellular space] => l-leucine [cytosol] + sodium [cytosol] + l-threonine [extracellular space]
   Genes: Slc7a6 and Slc3a2

542. Y+LAT2 Utilized transport
   l-leucine [cytosol] + sodium [extracellular space] + l-threonine [extracellular space] => l-threonine [cytosol] + l-leucine [extracellular space] + sodium [cytosol]
   Genes: Slc7a6 and Slc3a2

543. L-serine/L-threonine Na-dependent exchange (Ser-L in)
   l-threonine [cytosol] + sodium [extracellular space] + l-serine [extracellular space] => l-serine [cytosol] + sodium [cytosol] + l-threonine [extracellular space]
   Genes: Slc1a5

544. L-serine/L-threonine Na-dependent exchange (Thr-L in)
   l-serine [cytosol] + sodium [extracellular space] + l-threonine [extracellular space] => l-threonine [cytosol] + sodium [cytosol] + l-serine [extracellular space]
   Genes: Slc1a5

545. L-serine via sodium symport
   sodium [extracellular space] + l-serine [extracellular space] => l-serine [cytosol] + sodium [cytosol]
   Genes: Slc38a1 or Slc38a2 or Slc38a4

546. Amino Acid-Polyamine-Organocation (APC) TCDB:2.A.3.8.1
   l-tryptophan [cytosol] + l-serine [extracellular space] <=> l-serine [cytosol] + l-tryptophan [extracellular space]
   Genes: Slc7a5

547. Amino Acid-Polyamine-Organocation (APC) TCDB:2.A.3.8.1
   l-tyrosine [cytosol] + l-serine [extracellular space] <=> l-serine [cytosol] + l-tyrosine [extracellular space]
   Genes: Slc7a5

548. Amino Acid-Polyamine-Organocation (APC) TCDB:2.A.3.8.1
   l-proline [cytosol] + l-serine [extracellular space] <=> l-serine [cytosol] + l-proline [extracellular space]
   Genes: Slc7a5

549. Na+/Proline-L symporter
   sodium [extracellular space] + l-proline [extracellular space] => l-proline [cytosol] + sodium [cytosol]
   Genes: Slc38a1 or Slc38a2 or Slc38a4

550. Amino Acid-Polyamine-Organocation (APC) TCDB:2.A.3.8.1
   l-proline [cytosol] + l-tryptophan [extracellular space] <=> l-tryptophan [cytosol] + l-proline [extracellular space]
   Genes: Slc7a5

551. Amino Acid-Polyamine-Organocation (APC) TCDB:2.A.3.8.1
   l-proline [cytosol] + l-phenylalanine [extracellular space] <=> l-phenylalanine [cytosol] + l-proline [extracellular space]
   Genes: Slc7a5

552. Amino Acid-Polyamine-Organocation (Apc) Tcdb:2.A.3.8.1
   l-tyrosine [cytosol] + l-phenylalanine [extracellular space] <=> l-phenylalanine [cytosol] + l-tyrosine [extracellular space]
   Genes: Slc7a5

553. Amino Acid-Polyamine-Organocation (Apc) Tcdb:2.A.3.8.1
   l-valine [cytosol] + l-phenylalanine [extracellular space] <=> l-phenylalanine [cytosol] + l-valine [extracellular space]
   Genes: Slc7a5

554. Amino Acid-Polyamine-Organocation (Apc) Tcdb:2.A.3.8.1
   l-threonine [cytosol] + l-phenylalanine [extracellular space] <=> l-phenylalanine [cytosol] + l-threonine [extracellular space]
   Genes: Slc7a5

555. Y+LAT2 Utilized transport
   l-phenylalanine [cytosol] + sodium [extracellular space] + l-serine [extracellular space] => l-serine [cytosol] + sodium [cytosol] + l-phenylalanine [extracellular space]
   Genes: Slc7a6 and Slc3a2

556. L-phenylalanine transport in via sodium symport
   sodium [extracellular space] + l-phenylalanine [extracellular space] => l-phenylalanine [cytosol] + sodium [cytosol]
   Genes: Slc38a2

557. Y+LAT2 Utilized transport
   l-phenylalanine [cytosol] + sodium [extracellular space] + l-tryptophan [extracellular space] => l-tryptophan [cytosol] + sodium [cytosol] + l-phenylalanine [extracellular space]
   Genes: Slc7a6 and Slc3a2

558. Y+LAT2 Utilized transport
   l-serine [cytosol] + sodium [extracellular space] + l-phenylalanine [extracellular space] => l-phenylalanine [cytosol] + sodium [cytosol] + l-serine [extracellular space]
   Genes: Slc7a6 and Slc3a2

559. Y+LAT2 Utilized transport
   l-phenylalanine [cytosol] + sodium [extracellular space] + l-tyrosine [extracellular space] => l-tyrosine [cytosol] + sodium [cytosol] + l-phenylalanine [extracellular space]
   Genes: Slc7a6 and Slc3a2

560. Y+LAT2 Utilized transport
   l-tryptophan [cytosol] + sodium [extracellular space] + l-phenylalanine [extracellular space] => l-phenylalanine [cytosol] + sodium [cytosol] + l-tryptophan [extracellular space]
   Genes: Slc7a6 and Slc3a2

561. Y+LAT2 Utilized transport
   l-phenylalanine [cytosol] + sodium [extracellular space] + l-proline [extracellular space] => l-proline [cytosol] + sodium [cytosol] + l-phenylalanine [extracellular space]
   Genes: Slc7a6 and Slc3a2

562. Y+LAT2 Utilized transport
   l-tyrosine [cytosol] + sodium [extracellular space] + l-phenylalanine [extracellular space] => l-phenylalanine [cytosol] + sodium [cytosol] + l-tyrosine [extracellular space]
   Genes: Slc7a6 and Slc3a2

563. Y+LAT2 Utilized transport
   l-phenylalanine [cytosol] + sodium [extracellular space] + l-valine [extracellular space] => l-valine [cytosol] + sodium [cytosol] + l-phenylalanine [extracellular space]
   Genes: Slc7a6 and Slc3a2

564. Y+LAT2 Utilized transport
   l-proline [cytosol] + sodium [extracellular space] + l-phenylalanine [extracellular space] => l-phenylalanine [cytosol] + sodium [cytosol] + l-proline [extracellular space]
   Genes: Slc7a6 and Slc3a2

565. Y+LAT2 Utilized transport
   l-phenylalanine [cytosol] + sodium [extracellular space] + l-threonine [extracellular space] => l-threonine [cytosol] + sodium [cytosol] + l-phenylalanine [extracellular space]
   Genes: Slc7a6 and Slc3a2

566. Y+LAT2 Utilized transport
   l-valine [cytosol] + sodium [extracellular space] + l-phenylalanine [extracellular space] => l-phenylalanine [cytosol] + sodium [cytosol] + l-valine [extracellular space]
   Genes: Slc7a6 and Slc3a2

567. Amino Acid-Polyamine-Organocation (APC) TCDB:2.A.3.8.15
   l-phenylalanine [cytosol] + l-lysinium(1+) [extracellular space] => l-lysinium(1+) [cytosol] + l-phenylalanine [extracellular space]
   Genes: (Slc7a6 or Slc7a9) and Slc3a2

568. Y+LAT2 Utilized transport
   l-lysinium(1+) [cytosol] + sodium [extracellular space] + l-methionine [extracellular space] => l-methionine [cytosol] + sodium [cytosol] + l-lysinium(1+) [extracellular space]
   Genes: Slc7a6 and Slc3a2

569. Amino Acid-Polyamine-Organocation (APC) TCDB:2.A.3.8.15
   l-serine [cytosol] + l-lysinium(1+) [extracellular space] => l-lysinium(1+) [cytosol] + l-serine [extracellular space]
   Genes: (Slc7a6 or Slc7a9) and Slc3a2

570. Y+LAT2 Utilized transport
   l-lysinium(1+) [cytosol] + sodium [extracellular space] + l-tryptophan [extracellular space] => l-tryptophan [cytosol] + sodium [cytosol] + l-lysinium(1+) [extracellular space]
   Genes: Slc7a6 and Slc3a2

571. Amino Acid-Polyamine-Organocation (APC) TCDB:2.A.3.8.15
   l-methionine [cytosol] + l-lysinium(1+) [extracellular space] => l-lysinium(1+) [cytosol] + l-methionine [extracellular space]
   Genes: (Slc7a6 or Slc7a9) and Slc3a2

572. Y+LAT2 Utilized transport
   l-lysinium(1+) [cytosol] + sodium [extracellular space] + l-phenylalanine [extracellular space] => l-phenylalanine [cytosol] + sodium [cytosol] + l-lysinium(1+) [extracellular space]
   Genes: Slc7a6 and Slc3a2

573. Amino Acid-Polyamine-Organocation (APC) TCDB:2.A.3.8.15
   l-tryptophan [cytosol] + l-lysinium(1+) [extracellular space] => l-lysinium(1+) [cytosol] + l-tryptophan [extracellular space]
   Genes: (Slc7a6 or Slc7a9) and Slc3a2

574. Y+LAT2 Utilized transport
   l-lysinium(1+) [cytosol] + sodium [extracellular space] + l-tyrosine [extracellular space] => l-tyrosine [cytosol] + sodium [cytosol] + l-lysinium(1+) [extracellular space]
   Genes: Slc7a6 and Slc3a2

575. Amino Acid-Polyamine-Organocation (APC) TCDB:2.A.3.8.15
   l-tyrosine [cytosol] + l-lysinium(1+) [extracellular space] => l-lysinium(1+) [cytosol] + l-tyrosine [extracellular space]
   Genes: (Slc7a6 or Slc7a9) and Slc3a2

576. Y+LAT2 Utilized transport
   l-lysinium(1+) [cytosol] + sodium [extracellular space] + l-proline [extracellular space] => l-proline [cytosol] + sodium [cytosol] + l-lysinium(1+) [extracellular space]
   Genes: Slc7a6 and Slc3a2

577. Amino Acid-Polyamine-Organocation (APC) TCDB:2.A.3.8.15
   l-leucine [cytosol] + l-lysinium(1+) [extracellular space] => l-lysinium(1+) [cytosol] + l-leucine [extracellular space]
   Genes: (Slc7a6 or Slc7a9) and Slc3a2

578. Y+LAT2 Utilized transport
   l-lysinium(1+) [cytosol] + sodium [extracellular space] + l-valine [extracellular space] => l-valine [cytosol] + sodium [cytosol] + l-lysinium(1+) [extracellular space]
   Genes: Slc7a6 and Slc3a2

579. Amino Acid-Polyamine-Organocation (APC) TCDB:2.A.3.8.15
   l-proline [cytosol] + l-lysinium(1+) [extracellular space] => l-lysinium(1+) [cytosol] + l-proline [extracellular space]
   Genes: (Slc7a6 or Slc7a9) and Slc3a2

580. Y+LAT2 Utilized transport
   l-lysinium(1+) [cytosol] + sodium [extracellular space] + l-threonine [extracellular space] => l-threonine [cytosol] + sodium [cytosol] + l-lysinium(1+) [extracellular space]
   Genes: Slc7a6 and Slc3a2

581. Amino Acid-Polyamine-Organocation (APC) TCDB:2.A.3.8.15
   l-valine [cytosol] + l-lysinium(1+) [extracellular space] => l-lysinium(1+) [cytosol] + l-valine [extracellular space]
   Genes: (Slc7a6 or Slc7a9) and Slc3a2

582. Amino Acid-Polyamine-Organocation (APC) TCDB:2.A.3.8.1
   l-valine [cytosol] + l-serine [extracellular space] <=> l-serine [cytosol] + l-valine [extracellular space]
   Genes: Slc7a5

583. Amino Acid-Polyamine-Organocation (APC) TCDB:2.A.3.8.1
   l-threonine [cytosol] + l-serine [extracellular space] <=> l-serine [cytosol] + l-threonine [extracellular space]
   Genes: Slc7a5

584. Y+LAT2 Utilized transport
   l-serine [cytosol] + sodium [extracellular space] + l-tryptophan [extracellular space] => l-tryptophan [cytosol] + sodium [cytosol] + l-serine [extracellular space]
   Genes: Slc7a6 and Slc3a2

585. Y+LAT2 Utilized transport
   l-tryptophan [cytosol] + sodium [extracellular space] + l-serine [extracellular space] => l-serine [cytosol] + sodium [cytosol] + l-tryptophan [extracellular space]
   Genes: Slc7a6 and Slc3a2

586. Y+LAT2 Utilized transport
   l-serine [cytosol] + sodium [extracellular space] + l-tyrosine [extracellular space] => l-tyrosine [cytosol] + sodium [cytosol] + l-serine [extracellular space]
   Genes: Slc7a6 and Slc3a2

587. Y+LAT2 Utilized transport
   l-tyrosine [cytosol] + sodium [extracellular space] + l-serine [extracellular space] => l-serine [cytosol] + sodium [cytosol] + l-tyrosine [extracellular space]
   Genes: Slc7a6 and Slc3a2

588. Y+LAT2 Utilized transport
   l-serine [cytosol] + sodium [extracellular space] + l-proline [extracellular space] => l-proline [cytosol] + sodium [cytosol] + l-serine [extracellular space]
   Genes: Slc7a6 and Slc3a2

589. Amino Acid-Polyamine-Organocation (APC) TCDB:2.A.3.8.1
   l-proline [cytosol] + l-tyrosine [extracellular space] <=> l-tyrosine [cytosol] + l-proline [extracellular space]
   Genes: Slc7a5

590. Amino Acid-Polyamine-Organocation (APC) TCDB:2.A.3.8.1
   l-valine [cytosol] + l-proline [extracellular space] <=> l-proline [cytosol] + l-valine [extracellular space]
   Genes: Slc7a5 and Slc3a2

591. Amino Acid-Polyamine-Organocation (APC) TCDB:2.A.3.8.1
   l-threonine [cytosol] + l-proline [extracellular space] <=> l-proline [cytosol] + l-threonine [extracellular space]
   Genes: Slc7a5 and Slc3a2

592. Y+LAT2 Utilized transport
   l-proline [cytosol] + sodium [extracellular space] + l-serine [extracellular space] => l-serine [cytosol] + sodium [cytosol] + l-proline [extracellular space]
   Genes: Slc7a6 and Slc3a2

593. Y+LAT2 Utilized transport
   l-methionine [cytosol] + sodium [extracellular space] + l-proline [extracellular space] => l-proline [cytosol] + sodium [cytosol] + l-methionine [extracellular space]
   Genes: Slc7a6 and Slc3a2

594. Y+LAT2 Utilized transport
   l-proline [cytosol] + sodium [extracellular space] + l-methionine [extracellular space] => l-methionine [cytosol] + sodium [cytosol] + l-proline [extracellular space]
   Genes: Slc7a6 and Slc3a2

595. Y+LAT2 Utilized transport
   l-methionine [cytosol] + sodium [extracellular space] + l-valine [extracellular space] => l-valine [cytosol] + sodium [cytosol] + l-methionine [extracellular space]
   Genes: Slc7a6 and Slc3a2

596. Y+LAT2 Utilized transport
   l-valine [cytosol] + sodium [extracellular space] + l-methionine [extracellular space] => l-methionine [cytosol] + sodium [cytosol] + l-valine [extracellular space]
   Genes: Slc7a6 and Slc3a2

597. Y+LAT2 Utilized transport
   l-methionine [cytosol] + sodium [extracellular space] + l-threonine [extracellular space] => l-threonine [cytosol] + sodium [cytosol] + l-methionine [extracellular space]
   Genes: Slc7a6 and Slc3a2

598. Y+LAT2 Utilized transport
   l-threonine [cytosol] + sodium [extracellular space] + l-methionine [extracellular space] => l-methionine [cytosol] + sodium [cytosol] + l-threonine [extracellular space]
   Genes: Slc7a6 and Slc3a2

599. L-threonine via sodium symport
   sodium [extracellular space] + l-threonine [extracellular space] => l-threonine [cytosol] + sodium [cytosol]
   Genes: Slc38a1 or Slc38a2 or Slc38a4

600. Amino Acid-Polyamine-Organocation (APC) TCDB:2.A.3.8.1
   l-threonine [cytosol] + l-tryptophan [extracellular space] <=> l-tryptophan [cytosol] + l-threonine [extracellular space]
   Genes: Slc7a5

601. Amino Acid-Polyamine-Organocation (APC) TCDB:2.A.3.8.1
   l-threonine [cytosol] + l-tyrosine [extracellular space] <=> l-tyrosine [cytosol] + l-threonine [extracellular space]
   Genes: Slc7a5

602. Amino Acid-Polyamine-Organocation (APC) TCDB:2.A.3.8.1
   l-threonine [cytosol] + l-valine [extracellular space] <=> l-valine [cytosol] + l-threonine [extracellular space]
   Genes: Slc7a5 and Slc3a2

603. Y+LAT2 Utilized transport
   l-tryptophan [cytosol] + sodium [extracellular space] + l-threonine [extracellular space] => l-threonine [cytosol] + sodium [cytosol] + l-tryptophan [extracellular space]
   Genes: Slc7a6 and Slc3a2

604. Y+LAT2 Utilized transport
   l-threonine [cytosol] + sodium [extracellular space] + l-tryptophan [extracellular space] => l-tryptophan [cytosol] + sodium [cytosol] + l-threonine [extracellular space]
   Genes: Slc7a6 and Slc3a2

605. Y+LAT2 Utilized transport
   l-tyrosine [cytosol] + sodium [extracellular space] + l-threonine [extracellular space] => l-threonine [cytosol] + sodium [cytosol] + l-tyrosine [extracellular space]
   Genes: Slc7a6 and Slc3a2

606. Y+LAT2 Utilized transport
   l-threonine [cytosol] + sodium [extracellular space] + l-phenylalanine [extracellular space] => l-phenylalanine [cytosol] + sodium [cytosol] + l-threonine [extracellular space]
   Genes: Slc7a6 and Slc3a2

607. Amino Acid-Polyamine-Organocation (APC) TCDB:2.A.3.8.15
   ornithine [extracellular space] + l-phenylalanine [cytosol] => ornithine [cytosol] + l-phenylalanine [extracellular space]
   Genes: (Slc7a6 or Slc7a9) and Slc3a2

608. Y+LAT2 Utilized transport
   ornithine [cytosol] + sodium [extracellular space] + l-tryptophan [extracellular space] => ornithine [extracellular space] + l-tryptophan [cytosol] + sodium [cytosol]
   Genes: Slc7a6 and Slc3a2

609. Amino Acid-Polyamine-Organocation (APC) TCDB:2.A.3.8.15
   ornithine [extracellular space] + l-tryptophan [cytosol] => ornithine [cytosol] + l-tryptophan [extracellular space]
   Genes: (Slc7a6 or Slc7a9) and Slc3a2

610. Y+LAT2 Utilized transport
   ornithine [cytosol] + sodium [extracellular space] + l-phenylalanine [extracellular space] => ornithine [extracellular space] + l-phenylalanine [cytosol] + sodium [cytosol]
   Genes: Slc7a6 and Slc3a2

611. Amino Acid-Polyamine-Organocation (APC) TCDB:2.A.3.8.15
   ornithine [extracellular space] + l-tyrosine [cytosol] => ornithine [cytosol] + l-tyrosine [extracellular space]
   Genes: (Slc7a6 or Slc7a9) and Slc3a2

612. Y+LAT2 Utilized transport
   ornithine [cytosol] + sodium [extracellular space] + l-tyrosine [extracellular space] => ornithine [extracellular space] + l-tyrosine [cytosol] + sodium [cytosol]
   Genes: Slc7a6 and Slc3a2

613. Amino Acid-Polyamine-Organocation (APC) TCDB:2.A.3.8.15
   ornithine [extracellular space] + l-proline [cytosol] => ornithine [cytosol] + l-proline [extracellular space]
   Genes: (Slc7a6 or Slc7a9) and Slc3a2

614. Y+LAT2 Utilized transport
   ornithine [cytosol] + sodium [extracellular space] + l-proline [extracellular space] => ornithine [extracellular space] + l-proline [cytosol] + sodium [cytosol]
   Genes: Slc7a6 and Slc3a2

615. Amino Acid-Polyamine-Organocation (APC) TCDB:2.A.3.8.15
   ornithine [extracellular space] + l-valine [cytosol] => ornithine [cytosol] + l-valine [extracellular space]
   Genes: (Slc7a6 or Slc7a9) and Slc3a2

616. Y+LAT2 Utilized transport
   ornithine [cytosol] + sodium [extracellular space] + l-valine [extracellular space] => ornithine [extracellular space] + l-valine [cytosol] + sodium [cytosol]
   Genes: Slc7a6 and Slc3a2

617. Amino Acid-Polyamine-Organocation (APC) TCDB:2.A.3.8.15
   ornithine [extracellular space] + l-threonine [cytosol] => ornithine [cytosol] + l-threonine [extracellular space]
   Genes: (Slc7a6 or Slc7a9) and Slc3a2

618. Y+LAT2 Utilized transport
   ornithine [cytosol] + sodium [extracellular space] + l-threonine [extracellular space] => ornithine [extracellular space] + l-threonine [cytosol] + sodium [cytosol]
   Genes: Slc7a6 and Slc3a2

619. Y+LAT2 Utilized transport
   l-threonine [cytosol] + sodium [extracellular space] + l-tyrosine [extracellular space] => l-tyrosine [cytosol] + sodium [cytosol] + l-threonine [extracellular space]
   Genes: Slc7a6 and Slc3a2

620. Y+LAT2 Utilized transport
   l-proline [cytosol] + sodium [extracellular space] + l-threonine [extracellular space] => l-threonine [cytosol] + sodium [cytosol] + l-proline [extracellular space]
   Genes: Slc7a6 and Slc3a2

621. Y+LAT2 Utilized transport
   l-tryptophan [cytosol] + sodium [extracellular space] + l-proline [extracellular space] => l-proline [cytosol] + sodium [cytosol] + l-tryptophan [extracellular space]
   Genes: Slc7a6 and Slc3a2

622. Y+LAT2 Utilized transport
   l-proline [cytosol] + sodium [extracellular space] + l-tryptophan [extracellular space] => l-tryptophan [cytosol] + sodium [cytosol] + l-proline [extracellular space]
   Genes: Slc7a6 and Slc3a2

623. Y+LAT2 Utilized transport
   l-tyrosine [cytosol] + sodium [extracellular space] + l-proline [extracellular space] => l-proline [cytosol] + sodium [cytosol] + l-tyrosine [extracellular space]
   Genes: Slc7a6 and Slc3a2

624. Y+LAT2 Utilized transport
   l-proline [cytosol] + sodium [extracellular space] + l-tyrosine [extracellular space] => l-tyrosine [cytosol] + sodium [cytosol] + l-proline [extracellular space]
   Genes: Slc7a6 and Slc3a2

625. Y+LAT2 Utilized transport
   l-valine [cytosol] + sodium [extracellular space] + l-proline [extracellular space] => l-proline [cytosol] + sodium [cytosol] + l-valine [extracellular space]
   Genes: Slc7a6 and Slc3a2

626. Y+LAT2 Utilized transport
   l-proline [cytosol] + sodium [extracellular space] + l-valine [extracellular space] => l-valine [cytosol] + sodium [cytosol] + l-proline [extracellular space]
   Genes: Slc7a6 and Slc3a2

627. Y+LAT2 Utilized transport
   l-threonine [cytosol] + sodium [extracellular space] + l-proline [extracellular space] => l-proline [cytosol] + sodium [cytosol] + l-threonine [extracellular space]
   Genes: Slc7a6 and Slc3a2

628. Y+LAT2 Utilized transport
   l-valine [cytosol] + sodium [extracellular space] + l-threonine [extracellular space] => l-threonine [cytosol] + sodium [cytosol] + l-valine [extracellular space]
   Genes: Slc7a6 and Slc3a2

629. Y+LAT2 Utilized transport
   l-threonine [cytosol] + sodium [extracellular space] + l-valine [extracellular space] => l-valine [cytosol] + sodium [cytosol] + l-threonine [extracellular space]
   Genes: Slc7a6 and Slc3a2

630. Y+LAT2 Utilized transport
   l-histidine [cytosol] + sodium [extracellular space] + l-threonine [extracellular space] => l-threonine [cytosol] + sodium [cytosol] + l-histidine [extracellular space]
   Genes: Slc7a6 and Slc3a2

631. Amino Acid-Polyamine-Organocation (APC) TCDB:2.A.3.8.15
   l-threonine [cytosol] + l-lysinium(1+) [extracellular space] => l-lysinium(1+) [cytosol] + l-threonine [extracellular space]
   Genes: (Slc7a6 or Slc7a9) and Slc3a2

632. Amino Acid-Polyamine-Organocation (APC) TCDB:2.A.3.8.15
   l-threonine [cytosol] + l-argininium(1+) [extracellular space] => l-argininium(1+) [cytosol] + l-threonine [extracellular space]
   Genes: (Slc7a6 or Slc7a9) and Slc3a2